One subsystem of E_rectale_ATCC33656 (cumbof/muODE), a genome-scale metabolic model of an organism or community that the file does not name: 46 reactions and 9 genes.

1. L-Glutamate:NAD+ oxidoreductase (deaminating), EC 1.4.1.3
   H2O + NAD + L-Glutamate ⇌ H+ + NH3 + 2-Oxoglutarate + NADH  (cytosol)
   Genes: NC_012781_1_2781

2. Succinyl-CoA:acetyl-CoA C-acyltransferase, EC 2.3.1.16, 2.3.1.9
   CoA + 3-Oxoadipyl-CoA → Acetyl-CoA + Succinyl-CoA  (cytosol)
   Genes: NC_012781_1_636

3. Acetyl-CoA:acetyl-CoA C-acetyltransferase, EC 2.3.1.16, 2.3.1.9
   2 Acetyl-CoA ⇌ CoA + Acetoacetyl-CoA  (cytosol)
   Genes: NC_012781_1_636

4. (S)-3-Hydroxybutanoyl-CoA:NAD+ oxidoreductase, EC 1.1.1.35
   NAD + (S)-3-Hydroxybutyryl-CoA ⇌ H+ + NADH + Acetoacetyl-CoA  (cytosol)
   Genes: NC_012781_1_637

5. acetyl-CoA:propanoyl-CoA 2-C-acetyltransferase, EC 2.3.1.16, 2.3.1.9
   Acetyl-CoA + Propionyl-CoA ⇌ CoA + 2-Methylacetoacetyl-CoA  (cytosol)
   Genes: NC_012781_1_636

6. butanoyl-CoA:acetyl-CoA C-butanoyltransferase, EC 2.3.1.16, 2.3.1.9
   Acetyl-CoA + Butyryl-CoA ⇌ CoA + 3-Oxohexanoyl-CoA  (cytosol)
   Genes: NC_012781_1_636

7. (S)-Hydroxyhexanoyl-CoA:NAD+ oxidoreductase, EC 1.1.1.35
   NAD + (S)-Hydroxyhexanoyl-CoA ⇌ H+ + NADH + 3-Oxohexanoyl-CoA  (cytosol)
   Genes: NC_012781_1_637

8. Butanoyl-CoA:acetate CoA-transferase, EC 2.8.3.8
   Acetate + Butyryl-CoA ⇌ Acetyl-CoA + Butyrate  (cytosol)
   Genes: NC_012781_1_2726

9. Octanoyl-CoA:acetyl-CoA C-acyltransferase, EC 2.3.1.16, 2.3.1.9
   Acetyl-CoA + Octanoyl-CoA ⇌ CoA + 3-Oxodecanoyl-CoA  (cytosol)
   Genes: NC_012781_1_636

10. (S)-Hydroxydecanoyl-CoA:NAD+ oxidoreductase, EC 1.1.1.35
   NAD + (S)-Hydroxydecanoyl-CoA ⇌ H+ + NADH + 3-Oxodecanoyl-CoA  (cytosol)
   Genes: NC_012781_1_637

11. myristoyl-CoA:acetylCoA C-myristoyltransferase, EC 2.3.1.16, 2.3.1.9
   Acetyl-CoA + Myristoyl-CoA ⇌ CoA + 3-Oxopalmitoyl-CoA  (cytosol)
   Genes: NC_012781_1_636

12. (S)-3-Hydroxyhexadecanoyl-CoA:NAD+ oxidoreductase, EC 1.1.1.35
   NAD + (S)-3-Hydroxyhexadecanoyl-CoA ⇌ H+ + NADH + 3-Oxopalmitoyl-CoA  (cytosol)
   Genes: NC_012781_1_637

13. Decanoyl-CoA:acetyl-CoA C-acyltransferase, EC 2.3.1.16, 2.3.1.9
   Acetyl-CoA + Decanoyl-CoA ⇌ CoA + 3-Oxododecanoyl-CoA  (cytosol)
   Genes: NC_012781_1_636

14. (S)-3-Hydroxydodecanoyl-CoA:NAD+ oxidoreductase, EC 1.1.1.35
   NAD + (S)-3-Hydroxydodecanoyl-CoA ⇌ H+ + NADH + 3-Oxododecanoyl-CoA  (cytosol)
   Genes: NC_012781_1_637

15. Hexanoyl-CoA:acetyl-CoA C-acyltransferase, EC 2.3.1.16, 2.3.1.9
   Acetyl-CoA + Hexanoyl-CoA ⇌ CoA + 3-Oxooctanoyl-CoA  (cytosol)
   Genes: NC_012781_1_636

16. (S)-Hydroxyoctanoyl-CoA:NAD+ oxidoreductase, EC 1.1.1.35
   NAD + (S)-Hydroxyoctanoyl-CoA ⇌ H+ + NADH + 3-Oxooctanoyl-CoA  (cytosol)
   Genes: NC_012781_1_637

17. rxn03796, EC 2.3.1.16, 2.3.1.9
   CoA + Benzoyl acetyl-CoA ⇌ H+ + Acetyl-CoA + Benzoyl-CoA  (cytosol)
   Genes: NC_012781_1_636

18. Acyl-CoA:acetyl-CoA C-acyltransferase, EC 2.3.1.16, 2.3.1.9
   Acetyl-CoA + Acyl-CoA ⇌ CoA + 3-Oxoacyl-CoA  (cytosol)
   Genes: NC_012781_1_636

19. (3S)-3-Hydroxyacyl-CoA:NAD+ oxidoreductase, EC 1.1.1.35
   NAD + (S)-3-Hydroxyacyl-CoA ⇌ H+ + NADH + 3-Oxoacyl-CoA  (cytosol)
   Genes: NC_012781_1_637

20. Lauroyl-CoA:acetyl-CoA C-acyltransferase, EC 2.3.1.16, 2.3.1.9
   Acetyl-CoA + Lauroyl-CoA ⇌ CoA + 3-Oxotetradecanoyl-CoA  (cytosol)
   Genes: NC_012781_1_636

21. (S)-3-Hydroxytetradecanoyl-CoA:NAD+ oxidoreductase, EC 1.1.1.35
   H+ + NADH + 3-Oxotetradecanoyl-CoA → NAD + (S)-3-Hydroxytetradecanoyl-CoA  (cytosol)
   Genes: NC_012781_1_637

22. rxn07681, EC 2.3.1.16, 2.3.1.9
   Acetyl-CoA + OPC6-CoA ⇌ CoA + 3-Oxo-OPC8-CoA  (cytosol)
   Genes: NC_012781_1_636

23. rxn07680, EC 1.1.1.35
   NAD + 3-Hydroxy-OPC8-CoA ⇌ H+ + NADH + 3-Oxo-OPC8-CoA  (cytosol)
   Genes: NC_012781_1_637

24. rxn07685, EC 2.3.1.16, 2.3.1.9
   Acetyl-CoA + OPC4-CoA ⇌ CoA + 3-Oxo-OPC6-CoA  (cytosol)
   Genes: NC_012781_1_636

25. rxn07684, EC 1.1.1.35
   NAD + 3-Hydroxy-OPC6-CoA ⇌ H+ + NADH + 3-Oxo-OPC6-CoA  (cytosol)
   Genes: NC_012781_1_637

26. rxn07689, EC 2.3.1.16, 2.3.1.9
   Acetyl-CoA + (+)-7-Isojasmonic acid CoA ⇌ CoA + 3-Oxo-OPC4-CoA  (cytosol)
   Genes: NC_012781_1_636

27. rxn07688, EC 1.1.1.35
   NAD + 3-Hydroxy-OPC4-CoA ⇌ H+ + NADH + 3-Oxo-OPC4-CoA  (cytosol)
   Genes: NC_012781_1_637

28. rxn07727, EC 2.3.1.16, 2.3.1.9
   Acetyl-CoA + (4Z,7Z,10Z,13Z,16Z,19Z)-Docosahexaenoyl-CoA ⇌ CoA + (6Z,9Z,12Z,15Z,18Z,21Z)-3-Oxotetracosahexa-6,9,12,15,18,21-enoyl-CoA  (cytosol)
   Genes: NC_012781_1_636

29. rxn07743, EC 2.3.1.16, 2.3.1.9
   Acetyl-CoA + (4Z,7Z,10Z,13Z,16Z)-Docosapentaenoyl-CoA ⇌ CoA + (6Z,9Z,12Z,15Z,18Z)-3-Oxotetracosapenta-6,9,12,15,18-enoyl-CoA  (cytosol)
   Genes: NC_012781_1_636

30. 7-methyl-3-oxo-6-octenoyl-CoA:acetyl-CoA C-acyltransferase, EC 2.3.1.16, 2.3.1.9
   CoA + 7-Methyl-3-oxo-6-octenoyl-CoA ⇌ Acetyl-CoA + 5-Methylhex-4-enoyl-CoA  (cytosol)
   Genes: NC_012781_1_636

31. 3-methylcrotonyl-CoA:acetyl-CoA C-acyltransferase, EC 2.3.1.16, 2.3.1.9
   CoA + 5-Methyl-3-oxo-4-hexenoyl-CoA ⇌ H+ + Acetyl-CoA + Dimethylacryloyl-CoA  (cytosol)
   Genes: NC_012781_1_636

32. (S)-3-Hydroxybutanoyl-CoA hydro-lyase, EC 4.2.1.55
   (S)-3-Hydroxybutyryl-CoA ⇌ H2O + Crotonyl-CoA  (cytosol)
   Genes: NC_012781_1_876

33. (3R)-3-Hydroxybutanoyl-CoA hydro-lyase, EC 4.2.1.55
   (R)-3-Hydroxybutanoyl-CoA ⇌ H2O + Crotonyl-CoA  (cytosol)
   Genes: NC_012781_1_876

34. rxn03874, EC 4.2.1.55
   H2O + H+ + Crotonyl-CoA ⇌ 3-Hydroxybutanoyl-CoA  (cytosol)
   Genes: NC_012781_1_876

35. Butyryl-CoA dehydrogenase (Etf complex), EC 1.3.1.109
   2 NADH + Crotonyl-CoA + 2 Oxidizedferredoxin → 2 NAD + Butyryl-CoA + 2 Reducedferredoxin  (cytosol)
   Genes: NC_012781_1_639 or NC_012781_1_640

36. Glutaconyl-1-CoA carboxy-lyase, EC 1.3.8.6
   Glutaconyl-1-CoA → CO2 + Crotonyl-CoA  (cytosol)
   Genes: NC_012781_1_1417 or NC_012781_1_638

37. 3alpha,7alpha,24-trihydroxy-5beta-cholestanoyl-CoA:NAD+ oxidoreductase, EC 1.1.1.35
   NAD + 3alpha,7alpha,24-Trihydroxy-5beta-cholestanoyl-CoA ⇌ H+ + NADH + 3alpha,7alpha-Dihydroxy-5beta-24-oxocholestanoyl-CoA  (cytosol)
   Genes: NC_012781_1_637

38. acetyl-CoA C-acyltransferase, putative / 3-ketoacyl-CoA thiolase, putative, EC 2.3.1.16, 2.3.1.9
   CoA + 3alpha,7alpha-Dihydroxy-5beta-24-oxocholestanoyl-CoA → Propionyl-CoA + Chenodeoxyglycocholoyl-CoA  (cytosol)
   Genes: NC_012781_1_636

39. 3alpha,7alpha,12alpha,24-tetrahydroxy-5beta-cholestanoyl-CoA:NAD+ oxidoreductase, EC 1.1.1.35
   NAD + 3alpha,7alpha,12alpha,24-Tetrahydroxy-5beta-cholestanoyl-CoA ⇌ H+ + NADH + 3alpha,7alpha,12alpha-Trihydroxy-5beta-24-oxocholestanoyl-CoA  (cytosol)
   Genes: NC_012781_1_637

40. 3alpha,7alpha,12alpha,24-tetrahydroxy-5beta-cholestanoyl-CoA:NAD+ oxidoreductase, EC 1.1.1.35
   NAD + (24R,25R)-3alpha,7alpha,12alpha,24-Tetrahydroxy-5beta-cholestan-26- oyl-CoA ⇌ H+ + NADH + 3alpha,7alpha,12alpha-Trihydroxy-5beta-24-oxocholestanoyl-CoA  (cytosol)
   Genes: NC_012781_1_637

41. (3S)-3-Hydroxyacyl-CoA:NAD+ oxidoreductase, EC 1.1.1.35
   NAD + (Hydroxymethylphenyl)succinyl-CoA ⇌ H+ + NADH + Benzoylsuccinyl-CoA  (cytosol)
   Genes: NC_012781_1_637

42. (S)-3-hydroxyacyl-CoA:NAD+ oxidoreductase, EC 1.1.1.35
   H+ + NADH + 3-Oxoadipyl-CoA → NAD + (3S)-3-Hydroxyadipyl-CoA  (cytosol)
   Genes: NC_012781_1_637

43. 3-hydroxy-5-methylhex-4-enoyl-CoA:NAD+ oxidoreductase, EC 1.1.1.35
   NAD + 3-Hydroxy-5-methylhex-4-enoyl-CoA ⇌ H+ + NADH + 5-Methyl-3-oxo-4-hexenoyl-CoA  (cytosol)
   Genes: NC_012781_1_637

44. 3-hydroxyacyl-CoA dehydrogenase (3-oxooctadecanoyl-CoA), EC 1.1.1.35
   NAD + (S)-3-Hydroxyoctadecanoyl-CoA → H+ + NADH + 3-Oxostearoyl-CoA  (cytosol)
   Genes: NC_012781_1_637

45. 3-ketoacyl-CoA thiolase, EC 2.3.1.16, 2.3.1.9
   CoA + 3-Oxostearoyl-CoA → H+ + Acetyl-CoA + Palmitoyl-CoA  (cytosol)
   Genes: NC_012781_1_636

46. 3-Hydroxy-2-methylpropanoate:NAD+ oxidoreductase, EC 1.1.1.35
   NAD + (2R)-3-hydroxy-2-methylpropanoate ⇌ H+ + NADH + (2S)-2-methyl-3-oxopropanoate  (cytosol)
   Genes: NC_012781_1_637

Genes: NC_012781_1_636, NC_012781_1_2781, NC_012781_1_2726, NC_012781_1_637, NC_012781_1_876, NC_012781_1_1417, NC_012781_1_638, NC_012781_1_639, NC_012781_1_640

Subsystem: L-glutamate degradation V (via hydroxyglutarate)